# Cardiolipin Biosynthesis CL(20:4(5Z,8Z,11Z,14Z)/16:0/22:6(4Z,7Z,10Z,13Z,16Z,19Z)/18:1(9Z)) (SMP0682023)

Organism: Rattus norvegicus
Category: Metabolite Pathway / Metabolic

## Summary
Cardiolipin (CL) is an important component of the inner mitochondrial membrane where it constitutes about 20% of the total lipid composition. It is essential for the optimal function of numerous enzymes that are involved in mitochondrial energy metabolism (Wikipedia). Cardiolipin biosynthesis occurs mainly in the mitochondria, but there also exists an alternative synthesis route for CDP-diacylglycerol that takes place in the endoplasmic reticulum. This second route may supplement this pathway. All membrane-localized enzymes are coloured dark green in the image. First, dihydroxyacetone phosphate (or glycerone phosphate) from glycolysis is used by the cytosolic enzyme glycerol-3-phosphate dehydrogenase [NAD(+)] to synthesize sn-glycerol 3-phosphate. Second, the mitochondrial outer membrane enzyme glycerol-3-phosphate acyltransferase esterifies an acyl-group to the sn-1 position of sn-glycerol 3-phosphate to form 1-acyl-sn-glycerol 3-phosphate (lysophosphatidic acid or LPA). Third, the enzyme 1-acyl-sn-glycerol-3-phosphate acyltransferase converts LPA into phosphatidic acid (PA or 1,2-diacyl-sn-glycerol 3-phosphate) by esterifying an acyl-group to the sn-2 position of the glycerol backbone. PA is then transferred to the inner mitochondrial membrane to continue cardiolipin synthesis. Fourth, magnesium-dependent phosphatidate cytidylyltransferase catalyzes the conversion of PA into CDP-diacylglycerol. Fifth, CDP-diacylglycerol--glycerol-3-phosphate 3-phosphatidyltransferase synthesizes phosphatidylglycerophosphate (PGP). Sixth, phosphatidylglycerophosphatase and protein-tyrosine phosphatase dephosphorylates PGP to form phosphatidylglycerol (PG). Last, cardiolipin synthase catalyzes the synthesis of cardiolipin by transferring a phosphatidyl group from a second CDP-diacylglycerol to PG. It requires a divalent metal cation cofactor.

## References
PMID 15057822, PMID 22673903, PMID 15489334, PMID 15632090